Pathway: Mismatch repair - Leuconostoc mesenteroides subsp. mesenteroides J18
KEGG pathway lmm03430
Organism: Leuconostoc mesenteroides subsp. mesenteroides J18 (Prokaryotes > Bacteria > Bacilli > Leuconostoc)
Derived from the reference map by orthology, which does not show that the pathway is active here.
Class: Genetic Information Processing > Replication and repair

DNA mismatch repair (MMR) is a highly conserved biological pathway that plays a key role in maintaining genomic stability. MMR corrects DNA mismatches generated during DNA replication, thereby preventing mutations from becoming permanent in dividing cells. MMR also suppresses homologous recombination and was recently shown to play a role in DNA damage signaling. Defects in MMR are associated with genome-wide instability, predisposition to certain types of cancer including HNPCC, resistance to certain chemotherapeutic agents, and abnormalities in meiosis and sterility in mammalian systems. The Escherichia coli MMR pathway has been extensively studied and is well characterized. In E. coli, the mismatch-activated MutS-MutL-ATP complex licenses MutH to incise the nearest unmethylated GATC sequence. UvrD and an exonuclease generate a gap. This gap is filled by pol III and DNA ligase. The GATC sites are then methylated by Dam. Several human MMR proteins have been identified based on their homology to E. coli MMR proteins. These include human homologs of MutS and MutL. Although E. coli MutS and MutL proteins are homodimers, human MutS and MutL homologs are heterodimers. The role of hemimethylated dGATC sites as a signal for strand discrimination is not conserved from E. coli to human. Human MMR is presumed to be nick-directed in vivo, and is thought to discriminate daughter and template strands using a strand-specific nick.

## Genes
* MI1_07075: DNA mismatch repair protein MutS [K03555]
* MI1_07410: DNA mismatch repair protein MutS [K07456]
* MI1_07070: DNA mismatch repair protein MutL [K03572]
* MI1_02540: ATP-dependent DNA helicase PcrA [K03657; EC 5.6.2.4]
* MI1_08155: ATP-dependent DNA helicase [K03657; EC 5.6.2.4]
* MI1_07215: exodeoxyribonuclease VII large subunit [K03601; EC 3.1.11.6]
* MI1_07210: exodeoxyribonuclease VII small subunit [K03602; EC 3.1.11.6]
* MI1_06535: single-stranded-DNA-specific exonuclease RecJ [K07462; EC 3.1.-.-]
* MI1_08610: single-stranded DNA-binding protein [K03111]
* MI1_03555: DNA polymerase III subunit epsilon [K02337; EC 2.7.7.7]
* MI1_03135: DNA polymerase III [K03763; EC 2.7.7.7]
* MI1_00010: DNA polymerase III subunit beta [K02338; EC 2.7.7.7]
* MI1_01130: DNA polymerase III subunit gamma/tau [K02343; EC 2.7.7.7]
* MI1_07130: DNA polymerase III subunit delta [K02340; EC 2.7.7.7]
* MI1_01155: DNA polymerase III subunit delta [K02341; EC 2.7.7.7]
* MI1_06840: DNA polymerase III subunit alpha [K02342; EC 2.7.7.7]
* ligA (MI1_02550): aromatic ring-opening dioxygenase LigA [K01972; EC 6.5.1.2]
* MI1_09386: DNA methyltransferase [K06223; EC 2.1.1.72]
